Cardiolipin Biosynthesis CL(i-15:0/19:0/i-24:0/a-25:0) (SMP0711102)

Organism: Rattus norvegicus
Category: Metabolite Pathway / Metabolic
Propagated by homology from SMP0245856

Summary
Cardiolipin (CL) is an important component of the inner mitochondrial membrane where it constitutes about 20% of the total lipid composition. It is essential for the optimal function of numerous enzymes that are involved in mitochondrial energy metabolism (Wikipedia). Cardiolipin biosynthesis occurs mainly in the mitochondria, but there also exists an alternative synthesis route for CDP-diacylglycerol that takes place in the endoplasmic reticulum. This second route may supplement this pathway. All membrane-localized enzymes are coloured dark green in the image. First, dihydroxyacetone phosphate (or glycerone phosphate) from glycolysis is used by the cytosolic enzyme glycerol-3-phosphate dehydrogenase [NAD(+)] to synthesize sn-glycerol 3-phosphate. Second, the mitochondrial outer membrane enzyme glycerol-3-phosphate acyltransferase esterifies an acyl-group to the sn-1 position of sn-glycerol 3-phosphate to form 1-acyl-sn-glycerol 3-phosphate (lysophosphatidic acid or LPA). Third, the enzyme 1-acyl-sn-glycerol-3-phosphate acyltransferase converts LPA into phosphatidic acid (PA or 1,2-diacyl-sn-glycerol 3-phosphate) by esterifying an acyl-group to the sn-2 position of the glycerol backbone. PA is then transferred to the inner mitochondrial membrane to continue cardiolipin synthesis. Fourth, magnesium-dependent phosphatidate cytidylyltransferase catalyzes the conversion of PA into CDP-diacylglycerol. Fifth, CDP-diacylglycerol--glycerol-3-phosphate 3-phosphatidyltransferase synthesizes phosphatidylglycerophosphate (PGP). Sixth, phosphatidylglycerophosphatase and protein-tyrosine phosphatase dephosphorylates PGP to form phosphatidylglycerol (PG). Last, cardiolipin synthase catalyzes the synthesis of cardiolipin by transferring a phosphatidyl group from a second CDP-diacylglycerol to PG. It requires a divalent metal cation cofactor.

References
PMID 15057822, PMID 22673903, PMID 15489334, PMID 15632090